Miscellaneous in Salmonella enterica subsp enterica serovar Newport str SL254
Subsystem of AGORA2 Salmonella enterica subsp enterica serovar Newport str SL254, a genome-scale metabolic model of Salmonella enterica subsp enterica serovar Newport str SL254, version 2.01. It holds 17 reactions and 29 genes.

reaction | equation | compartment | EC | gene rule | PMID
ADP:alpha-D-aldose-1-phosphate adenylyltransferase | ADP + beta-L-Aldose 1-phosphate ⇌ ADP-aldose + hydrogenphosphate | cytosol | - | WP_001092268.1 | -
Amide hydrolase | Amide + Water ⇌ R total + Ammonium | cytosol | - | WP_000800208.1 or MB33_RS01460 | -
cyclic 2,3-diphosphoglycerate synthase | 2,3-bisphosphonato-D-glycerate(5-) + ATP + proton ⇌ ADP + Cyclic 2,3-bisphospho-D-glycerate + hydrogenphosphate | cytosol | - | MB33_RS04155 or WP_001219244.1 | -
D-Glyceraldehyde 3-phosphate phosphatase | L-arginine + Glyceraldehyde 3-phosphate ⇌ proton + L-N2-(2-Carboxyethyl)arginine + hydrogenphosphate | cytosol | - | MB33_RS02205 or WP_000357288.1 | -
Carboxylic Acid Dissociation | Carbon dioxide + Water ⇌ proton + Bicarbonate | cytosol | 4.2.1.1 | MB33_RS17270 or WP_000651591.1 | -
Peptidylproline Cis-Trans-Isomerase | Peptidylproline-(Omega=0) ⇌ Peptidylproline-(Omega=180) | cytosol | 5.2.1.8 | WP_000969434.1 or WP_000861341.1 | -
Aminoacyl-tRNA Aminoacylhydrolase | N-Substituted-Aminoacyl-tRNA + Water → N-Substituted-Amino-Acid + tRNA | cytosol | 3.1.1.29 | MB33_RS00655 | -
S-Adenosyl-L-Methionine:2- (3-Carboxy-3-Aminopropyl)-L-Histidine Methyltransferase | Peptide-2-[3-Carboxy-3-(Methylammonio)Propyl]-L-Histidine + S-Adenosyl-L-homocysteine + proton ⇌ Peptide-2-(3-Carboxy-3-Aminopropyl)-L-Histidine + S-Adenosyl-L-methionine | cytosol | 2.1.1.98 | WP_000068733.1 | -
2-Oxo-acid carboxy-lyase | 2-Oxocarboxylate + proton ⇌ Aldehyde + Carbon dioxide | cytosol | - | MB33_RS06385 | -
primary_alcohol:NAD+ oxidoreductase | Primary alcohol + Nicotinamide adenine dinucleotide ⇌ Aldehyde + proton + Nicotinamide adenine dinucleotide - reduced | cytosol | - | MB33_RS10655 or WP_000152553.1 or WP_000864924.1 or MB33_RS18735 or MB33_RS09730 | -
alcohol:NAD+ oxidoreductase | 2-Hydroxymethylnaphthalene + Nicotinamide adenine dinucleotide ⇌ 2-Naphthaldehyde + proton + Nicotinamide adenine dinucleotide - reduced | cytosol | - | WP_000152553.1 or WP_000864924.1 or MB33_RS10655 or MB33_RS09730 or MB33_RS18735 | -
alcohol:NAD+ oxidoreductase | 1-Hydroxymethylnaphthalene + Nicotinamide adenine dinucleotide ⇌ 1-Naphthaldehyde + proton + Nicotinamide adenine dinucleotide - reduced | cytosol | - | MB33_RS10655 or WP_000152553.1 or WP_000864924.1 or MB33_RS18735 or MB33_RS09730 | -
Orthophosphoric-monoester phosphohydrolase (alkaline optimum) | Water + Phosphate monoester ⇌ proton + alcohol + hydrogenphosphate | cytosol | - | WP_000985570.1 or WP_031606651.1 or WP_000217910.1 | -
NAD+:peptide-diphthamide N-(ADP-D-ribosyl)transferase | Nicotinamide adenine dinucleotide + Peptide diphthamide ⇌ proton + Nicotinamide + Peptide N-(ADP-D-ribosyl)diphthamide | cytosol | - | WP_000477838.1 or MB33_RS18320 | -
[Acetyl-CoA carboxylase] phosphate phosphohydrolase | [Acetyl-CoA carboxylase] phosphate + Water ⇌ [Acetyl-CoA carboxylase] + proton + hydrogenphosphate | cytosol | - | WP_000482224.1 | -
Peroxidase (Multiple Substrates) | Hydrogen peroxide + methanol → formaldehyde + 2 Water | cytosol | 1.11.1.21, 1.11.1.6, 1.11.1.7 | (MB33_RS01395 or WP_032074359.1 or MB33_RS11885) or (MB33_RS01395 or WP_000244731.1) | -
Secondary_alcohol:NAD+ oxidoreductase | Secondary alcohol + Nicotinamide adenine dinucleotide ⇌ proton + Ketone + Nicotinamide adenine dinucleotide - reduced | cytosol | - | MB33_RS18735 or MB33_RS09730 or WP_000864924.1 or WP_000152553.1 or MB33_RS10655 | -

Genes: WP_001092268.1, WP_000800208.1, MB33_RS01460, MB33_RS04155, WP_001219244.1, MB33_RS02205, WP_000357288.1, MB33_RS17270, WP_000651591.1, WP_000969434.1, WP_000861341.1, MB33_RS00655, WP_000068733.1, MB33_RS06385, WP_000152553.1, WP_000864924.1, MB33_RS10655, MB33_RS09730, MB33_RS18735, WP_000985570.1, WP_031606651.1, WP_000217910.1, WP_000477838.1, MB33_RS18320, WP_000482224.1, MB33_RS01395, WP_032074359.1, MB33_RS11885, WP_000244731.1